459_or_mb1_mdr_rdr_dp_mb2_lib_bz_fix (JorgeAEP/JorgeEspejel_MasterThesis), a genome-scale metabolic model of an organism or community that the file does not name: subsystems with one or two reactions
The model file names no subsystems; reactions are grouped by the subsystem or pathway that their identifiers have in BiGG, VMH, KEGG or MetaCyc, so a group may be only a fragment of its pathway.

Pantothenate and CoA biosynthesis
- 2-Dehydropantoate ⇌ 3-Methyl-2-oxobutanoate + Formaldehyde in the cytosol. 2-dehydropantoate formaldehyde-lyase (3-methyl-2-oxobutanoate-forming) (EC 2.1.2.11, 4.1.2.12), encoded by FOINLA_05072.

Ubiquinone and other terpenoid-quinone biosynthesis
- 2-Oxoglutarate + H+ + Isochorismate ⇌ 2-Succinyl-6-hydroxy-2,4-cyclohexadiene-1-carboxylate + CO2 + Pyruvate in the cytosol. 2 succinyl 6 hydroxy 2 4 cyclohexadiene 1 carboxylate synthase (EC 2.2.1.9, 2.5.1.64, 4.1.1.71, 4.1.3.-, 4.2.99.20), no gene assigned.

Alanine, aspartate and glutamate metabolism
- 2-Oxoglutarate + Beta-Alanine ⇌ L-Glutamate + Malonate semialdehyde in the cytosol. 3-Aminopropanoate 2-oxoglutarate aminotransferase, encoded by FOINLA_01901.
- L-Aspartate + H+ → L-Alanine + CO2 in the cytosol. Aspartate 4-decarboxylase (EC 4.1.1.12), encoded by FOINLA_00230.

Benzoate degradation
- CoA + 3-Oxoadipyl-CoA → Acetyl-CoA + Succinyl-CoA in the cytosol. 3-oxoadipyl-CoA thiolase (EC 2.3.1.16, 2.3.1.174), encoded by FOINLA_07054.

Urea cycle and metabolism of amino groups
- 4-Aminobutanal + H2O + NADP+ ⇌ 4-Aminobutanoate + 2 H+ + NADPH in the cytosol. 4-Aminobutyraldehyde:NAD+ oxidoreductase (EC 1.2.1.3), encoded by FOINLA_01757 or FOINLA_05134 or FOINLA_05312 or FOINLA_05563.

Aromatic Acid Breakdown
- 4-Hydroxyphenylacetaldehyde + H2O + NAD+ ⇌ 4-Hydroxyphenylacetate + 2 H+ + NADH in the cytosol. Aldehyde dehydrogenase  4 hydroxyphenylacetaldehyde  NAD (EC 1.2.1.53), encoded by FOINLA_00970.
- 5-Carboxy-2-oxohept-3-enedioate + H+ → 2-Hydroxyhepta-2-4-dienedioate + CO2 in the cytosol. OPET decarboxylase, encoded by FOINLA_06551.

Cofactor and Prosthetic Group Biosynthesis, Thiamine Metabolism
- 4-Hydroxy-benzyl alcohol + NAD+ ⇌ 4-Hydroxybenzaldehyde + H+ + NADH in the cytosol. 4 hydroxy benzyl alcohol dehydrogenase, no gene assigned.

Energy Production and Conversion
- H2O + Salicin 6-phosphate ⇌ 2-(Hydroxymethyl)phenol + Beta D glucose 6 phosphate in the cytosol. Salicin 6-phosphate glucohydrolase, no gene assigned.
- Acetate + ATP + CoA → Acetyl-CoA + AMP + Diphosphate in the cytosol. Acetyl-CoA synthetase, encoded by FOINLA_01829.

PHB byosynthesis
- Acetoacetyl-CoA + H+ + NADPH ⇌ (R)-3-Hydroxybutyryl-CoA + NADP+ in the cytosol. Acetoacetyl CoA reductase (EC 1.1.1.36), no gene assigned.

Vitamins & Cofactor Biosynthesis
- Acyl carrier protein + H2O → Apoprotein + 2 H+ + Pantetheine 4'-phosphate in the cytosol. [acyl-carrier-protein] phosphodiesterase (EC 3.1.4.14), encoded by FOINLA_04014.
- Adenosyl cobinamide + H2O ⇌ Adenosyl-cobyric acid + 1-Aminopropan-2-ol in the cytosol. MNXR85327 (EC 3.5.1.90), no gene assigned.

Alternate Carbon, Butanediol Metabolism
- R Acetoin + CoA + NAD+ → Acetaldehyde + Acetyl-CoA + H+ + NADH in the cytosol. Acetoin dehydrogenase, encoded by FOINLA_04185 or FOINLA_06450 or (FOINLA_03479 and FOINLA_05989).

Pyruvate Met
- Acetyl phosphate + H2O → Acetate + H+ + Phosphate in the cytosol. Acylphosphatase (2) (EC 3.6.1.7), encoded by FOINLA_07188.

aminophosphonate metabolism
- Pyruvate + 2-Aminoethylphosphonate → L-Alanine + Phosphonoacetaldehyde in the cytosol. 2 aminoethylphosphonate pyruvate transaminase (EC 2.6.1.37), encoded by FOINLA_00224.
- Phosphonoacetaldehyde + H2O → Acetaldehyde + Phosphate in the cytosol. Phosphonoacetaldehyde hydrolase (EC 3.11.1.1), encoded by FOINLA_00224.

Coenzymes and prosthetic groups
- 5-amino-1-(5-phospho-D-ribosyl)imidazole + H2O → 4-Amino-5-hydroxymethyl-2-methylpyrimidine + Glycolaldehyde + 0.5 O2 + Phosphate in the cytosol. 4 amino 5 hydroxymethyl 2 methylpyrimidine synthetase, encoded by FOINLA_00502 or FOINLA_07129.

Purine metabolism (De novo)
- 5-amino-1-(5-phospho-D-ribosyl)imidazole + ATP + CO2 + H2O → 5-amino-1-(5-phospho-D-ribosyl)imidazole-4-carboxylate + ADP + 2 H+ + Phosphate in the cytosol. Phosphoribosylaminoimidazole carboxylase  ATP dependent, encoded by FOINLA_02007 and FOINLA_02008.
- ATP + Glycine + 5-Phospho-beta-D-ribosylamine ⇌ ADP + N1-(5-Phospho-D-ribosyl)glycinamide + H+ + Phosphate in the cytosol. Phosphoribosylamine---glycine ligase (EC 6.3.4.13), encoded by FOINLA_03452.

IMP Biosynthesis
- 5-amino-1-(5-phospho-D-ribosyl)imidazole + CO2 ⇌ 5-amino-1-(5-phospho-D-ribosyl)imidazole-4-carboxylate + H+ in the cytosol. Phosphoribosylaminoimidazole carboxylase (EC 4.1.1.21), no gene assigned.

1 2 Propanediol Catabolism
- H+ + NADH + Propanal ⇌ NAD+ + 1-Propanol in the cytosol. Alcohol dehydrogenase Propanal (EC 1.1.1.1, 1.1.1.2, 1.1.1.202, 1.1.1.21, 1.1.1.51), encoded by FOINLA_05133.

Ubiquinone Biosynthesis
- 2-Demethylmenaquinone 8 + S-Adenosyl-L-methionine + H+ → S-Adenosyl-L-homocysteine + Menaquinol 8 in the cytosol. S-adenosylmethione:2-demthylmenaquinone methyltransferase (menaquinone 8), encoded by FOINLA_02951.

beta-Alanine metabolism
- L-Carnosine + H2O → Beta-Alanine + L-Histidine in the cytosol. Nalpha-(beta-alanyl)-L-histidine hydrolase IR, encoded by FOINLA_00737 or FOINLA_02711 or FOINLA_07241.
- Beta-Alanine + Pyruvate ⇌ L-Alanine + Malonate semialdehyde in the cytosol. B alanine pyruvate aminotransferase (EC 2.6.1.18), encoded by FOINLA_05379.

Cofactor and Prosthetic Group Biosynthesis, Pantothenate and CoA Biosynthesis
- ATP + H+ + Pantetheine 4'-phosphate → Dephospho-CoA + Diphosphate in the cytosol. ATP:pantetheine-4'-phosphate adenylyltransferase (EC 2.7.7.3), encoded by FOINLA_04390.

Urea cycle/amino group metabolism
- L-Arginine + H2O → Ornithine + Urea in the cytosol. Arginase (EC 3.5.3.1), encoded by FOINLA_02272.

Nicotinate and nicotinamide metabolism
- L-Aspartate + NAD+ → 2 H+ + Iminoaspartate + NADH in the cytosol. L-aspartate oxidase (EC 1.4.1.21), encoded by FOINLA_03758.
- H+ + Nicotinate + 5-Phospho-alpha-D-ribose 1-diphosphate ⇌ Nicotinate D-ribonucleotide + Diphosphate in the cytosol. NAPRTase (rev) (EC 2.4.2.11), encoded by FOINLA_03169.

arsenate detoxification II
- Arsenate + Reduced thioredoxin + H+ → Arsenite + H2O + Oxidized thioredoxin in the cytosol. Arsenate reductase (thioredoxin) (EC 1.20.4.1, 1.20.4.4), encoded by FOINLA_03192.

ROS Detoxification
- 2 Hydrogen peroxide → 2 H2O + O2 in the cytosol. Catalase (EC 1.11.1.21, 1.11.1.6), encoded by FOINLA_00635 or FOINLA_01325.
- 2 H+ + 2 Superoxide anion → Hydrogen peroxide + O2 in the cytosol. Superoxide dismutase (EC 1.15.1.1), encoded by FOINLA_03617 or FOINLA_06979.

Cellulose Metabolism
- Cellobiose + Phosphate ⇌ D-Glucose 1-phosphate + D-Glucose in the cytosol. Cellobiose phosphorylase (EC 2.4.1.20), encoded by FOINLA_05987.

Other function
- Choline + FAD → Betaine aldehyde + FADH2 in the cytosol. Choline dehydrogenase  FAD dependent (EC 1.1.99.1), encoded by FOINLA_05133.

Oxidoreduction of electron transfer metabolites
- H2O + Carbon monoxide + Oxidized ferredoxin → CO2 + 2 H+ + Reduced ferredoxin in the cytosol. CO2FO, encoded by FOINLA_01270.
- H+ + NADPH + Succinyl-CoA ⇌ CoA + NADP+ + Succinic semialdehyde in the cytosol. Succinyl-coA reductase (NADPH) (EC 1.2.1.76), encoded by FOINLA_02580.

Carbon metabolism
- Carbon monoxide + 2 Oxidized ferredoxin + H2O ⇌ CO2 + 2 Reduced ferredoxin + 2 H+ in the cytosol. MNXR26399, encoded by FOINLA_02261 and FOINLA_02262 and FOINLA_02263.

Energy Metabolism
- 2 Ferrocytochrome C [cytosol] + 4 H+ [cytosol] + 0.5 O2 [cytosol] → 2 Ferricytochrome c [cytosol] + H2O [cytosol] + 2 H+ [periplasm]. Cytochrome-c oxidase (2 protons translocated) periplasm (EC 1.9.3.1), encoded by FOINLA_05586 and FOINLA_05589.
- 2 Ferricytochrome c [cytosol] + H+ [cytosol] + Menaquinol 8 [cytosol] → 2 Ferrocytochrome C [cytosol] + 3 H+ [periplasm] + Menaquinone 8 [cytosol]. Menaquinone cytochrome oxidoreductase (periplasmic) 3 proton translocated / 2e-, encoded by FOINLA_01149.

Fatty acid biosynthesis
- 2 H+ + 2 NADPH + 2 O2 + Phosphatidylethanolamine (dihexadecanoyl, n-C16:0) → 4 H2O + 2 NADP+ + Phosphatidylethanolamine (dihexadec-9enoyl, n-C16:1) in the cytosol. PE160 desaturase  pe C160  pe C161d9, no gene assigned.
- 2 H+ + 2 NADPH + 2 O2 + Phosphatidylglycerol (dihexadecanoyl, n-C16:0) → 4 H2O + 2 NADP+ + Phosphatidylglycerol (dihexadec-9-enoyl, n-C16:1) in the cytosol. PG160 desaturase  pg C160  pg C161d9, no gene assigned.

Folate biosynthesis
- Dihydroneopterin → 2 Amino 4 hydroxy 6 hydroxymethyl 7 8 dihydropteridine + Glycolaldehyde in the cytosol. Dihydroneopterin aldolase, encoded by FOINLA_04523.
- 2 Amino 4 hydroxy 6 hydroxymethyl 7 8 dihydropteridine + 4-Aminobenzoate → Dihydropteroate + H2O in the cytosol. Dihydropteroate synthase, encoded by FOINLA_04525.

Pyrimidine metabolism (De novo)
- N-Carbamoyl-L-aspartate + H+ ⇌ (S)-Dihydroorotate + H2O in the cytosol. DHR_1, encoded by FOINLA_06392.

Inositol Metabolism
- D-2,3-Diketo 4-deoxy-epi-inositol + H2O → 2-Deoxy-5-keto-D-gluconic acid + H+ in the cytosol. D-2,3-Diketo 4-deoxy-epi-inositol dehydratase (EC 3.7.1), encoded by FOINLA_02931 and FOINLA_02933.

Methane metabolism
- Formate + NAD+ → CO2 + NADH in the cytosol. Formate dehydrogenase (EC 1.2.1.2), encoded by FOINLA_01082 or FOINLA_02277 or FOINLA_03840 or (FOINLA_02276 and FOINLA_02278 and FOINLA_02279 and FOINLA_02280) or (FOINLA_05835 and FOINLA_05836 and FOINLA_05837 and FOINLA_05838).

Galactose metabolism
- Beta D-Galactose → D-Galactose in the cytosol. Aldose 1-epimerase (galactose) (EC 5.1.3.3), encoded by FOINLA_00695 or FOINLA_02402.

One carbon pool by folate
- S Aminomethyldihydrolipoylprotein + 5,6,7,8-Tetrahydrofolate → Dihydrolipolprotein + 5,10-Methylenetetrahydrofolate + Ammonium in the cytosol. Glycine cleavage complex (EC 2.1.2.10), no gene assigned.
- 3 H+ + 5,10-Methylenetetrahydrofolate + Reduced ferredoxin → 5-Methyltetrahydrofolate + Oxidized ferredoxin in the cytosol. MRF, encoded by FOINLA_04749.

Vitamin B12 and protoheme metabolism
- Adenosyl cobinamide + GTP ⇌ Adenosyl cobinamide phosphate + GDP + H+ in the cytosol. GDOCBIK, no gene assigned.

Photorespiration/Glyoxylate Degredation
- Glyoxylate + H+ + NADH + Ammonium → Glycine + H2O + NAD+ in the cytosol. Gylcine dehydrogenase (deamidating), encoded by FOINLA_04346.
- H+ + Oxalate → CO2 + Formate in the cytosol. Oxalate decarboxylase (EC 4.1.1.2), encoded by FOINLA_06416.

Calvin cycle/Pentose phosphate pathway
- (R)-S-Lactoylglutathione ⇌ Reduced glutathione + Methylglyoxal in the cytosol. Glyoxalase I; Ni-dependent (EC 4.4.1.5), encoded by FOINLA_04272.
- D-Fructose 6-phosphate + Phosphate → Acetyl phosphate + D-Erythrose 4-phosphate + H2O in the cytosol. Phosphoketolase (fructose-6-phosphate utilizing), encoded by FOINLA_05988.

Glutathione metabolism
- Reduced glutathione + H2O → Cys Gly + L-Glutamate in the cytosol. Glutathione hydralase (periplasmic) (EC 3.4.19.13), encoded by FOINLA_00626.
- 5-Oxoproline + ATP + 2 H2O → ADP + L-Glutamate + H+ + Phosphate in the cytosol. 5-Oxoproline amidohydrolase (ATP-hydrolysing) (ir) (EC 3.5.2.9), encoded by FOINLA_01603 or FOINLA_07153 or (FOINLA_05790 and FOINLA_05791).

Hydrogen production
- H+ + NADPH ⇌ Hydrogen + NADP+ in the cytosol. Bidirectional [NiFe] Hydrogenase (EC 1.12.1.3, 1.12.1.5), encoded by FOINLA_00100.

Phenylacetyl-CoA pathway
- (3S)-3-Hydroxyadipyl-CoA → Hydrogen + 3-Oxoadipyl-CoA in the cytosol. 3-hydroxyadipyl-CoA dehydrogenase, encoded by FOINLA_03914.

Polyprenyl Metabolism
- 2-C-methyl-D-erythritol 2,4-cyclodiphosphate + 2 Reduced ferredoxin → H2O + 2 Oxidized ferredoxin + Hmbpp c in the cytosol. HMEDS, encoded by FOINLA_02490.
- 2 H+ + NADH + Hmbpp c → H2O + Isopentenyl diphosphate + NAD+ in the cytosol. HMEDR, encoded by FOINLA_03512.

Aromatic Compounds Degradation, Toluene Pathway
- 2-Hydroxymuconate semialdehyde + H2O → Formate + 2 H+ + 2-Oxopent-4-enoate in the cytosol. 2 hydroxymuconic semi aldehyde (EC 3.7.1.9), no gene assigned.
- 4-Hydroxy-2-oxohexanoic acid → Propanal + Pyruvate in the cytosol. 4-hydroxy-2-oxopentanoate aldolase(p-xylene) (EC 4.1.2.n4, 4.1.3.39, 4.1.3.43), no gene assigned.

Inorganic polyphosphates metabolism
- H2O + Diphosphate → 2 Phosphate + H+ in the cytosol. Inorganic diphosphatase, encoded by FOINLA_02356.

Fatty acid elongation
- Acetyl-CoA + 20 H+ + 7 Malonyl CoA + 14 NADPH → 7 CO2 + 8 CoA + 6 H2O + Hexadecanoate (n-C16:0) + 14 NADP+ in the cytosol. B-ketoacyl synthetase (palmitate, n-C16:0) (EC 2.3.1.41, 2.3.1.85), encoded by (FOINLA_02479 and FOINLA_03802 and FOINLA_03805) or (FOINLA_02479 and FOINLA_03494 and FOINLA_03802 and FOINLA_03805).

Channel-type facilitator
- H+ [extracellular space] + Potassium [cytosol] → H+ [cytosol] + Potassium [extracellular space]. Potassium transport out via proton antiport, encoded by FOINLA_03655 or FOINLA_03656 or FOINLA_03657 or FOINLA_03658 or FOINLA_03660 or FOINLA_03661.
- Zinc [extracellular space] → Zinc [cytosol]. Cation Diffusion Facilitator (Cdf) Tcdb:2.A.4.2.3, encoded by FOINLA_06536.

Cofactor and Prosthetic Group Biosynthesis, Terpenoid backbone biosynthesis
- 2-C-methyl-D-erythritol 4-phosphate + CTP + H+ → 4-(cytidine 5'-diphospho)-2-C-methyl-D-erythritol + Diphosphate in the cytosol. 2-C-methyl-D-erythritol 4-phosphate cytidylyltransferase, no gene assigned.

Respiratory chain
- 3 H+ [cytosol] + Menaquinone 6 [cytosol] + NADPH [cytosol] → 2 H+ [extracellular space] + Menaquinol 6 [cytosol] + NADP+ [cytosol]. NDH 1, encoded by FOINLA_00104 and FOINLA_03952.

Other
- H+ + Ammonia ⇌ Ammonium in the cytosol. Ammomnium proton dissociation, spontaneous (no gene).

Biomass and maintenance functions
- ATP + H2O → ADP + H+ + Phosphate in the cytosol. Nucleoside-triphosphatase (ATP) (EC 3.6.1.15, 3.6.1.3, 3.6.1.5, 3.6.1.8, 3.6.3.1, 3.6.3.10, 3.6.3.11, 3.6.3.12, 3.6.3.14, 3.6.3.15, 3.6.3.16, 3.6.3.17, 3.6.3.18, 3.6.3.19, 3.6.3.2, 3.6.3.20, 3.6.3.21, 3.6.3.22, 3.6.3.23, 3.6.3.24, 3.6.3.25, 3.6.3.26, 3.6.3.27, 3.6.3.28, 3.6.3.29, 3.6.3.3, 3.6.3.30, 3.6.3.31, 3.6.3.32, 3.6.3.33, 3.6.3.34, 3.6.3.35, 3.6.3.36, 3.6.3.37, 3.6.3.38, 3.6.3.39, 3.6.3.4, 3.6.3.40, 3.6.3.41, 3.6.3.42, 3.6.3.43, 3.6.3.44, 3.6.3.46, 3.6.3.47, 3.6.3.48, 3.6.3.49, 3.6.3.5, 3.6.3.50, 3.6.3.51, 3.6.3.52, 3.6.3.53, 3.6.3.54, 3.6.3.6, 3.6.3.7, 3.6.3.8, 3.6.3.9, 3.6.4.1, 3.6.4.10, 3.6.4.11, 3.6.4.12, 3.6.4.13, 3.6.4.2, 3.6.4.3, 3.6.4.4, 3.6.4.5, 3.6.4.6, 3.6.4.7, 3.6.4.8, 3.6.4.9), encoded by FOINLA_00878 or FOINLA_02702.
- ATP + H2O → ADP + H+ + Phosphate in the cytosol. ATP maintenance requirement (EC 3.6.1.15, 3.6.1.3, 3.6.1.5), no gene assigned.

D-Arginine and D-ornithine metabolism
- Ornithine → D-Ornithine in the cytosol. ORNR, encoded by FOINLA_06267.

ORN transport
- ATP [cytosol] + H2O [cytosol] + Ornithine [extracellular space] → ADP [cytosol] + H+ [cytosol] + Ornithine [cytosol] + Phosphate [cytosol]. Ornithine transport via ABC system (EC 3.6.3.21), encoded by FOINLA_06268.

Porphyrin and chlorophyll metabolism
- Dihydrosirohydrochlorin + NADP+ → NADPH + Sirohydrochlorin + H+ in the cytosol. PC2DHG, encoded by FOINLA_00239.

Gluconeogenesis
- H+ + Lipoamide + Pyruvate → S-Acetyldihydrolipoamide + CO2 in the cytosol. Pyruvate dehydrogenase (lipoamide) (EC 1.2.4.1), encoded by FOINLA_06450.

Glyoxylate Biosynthesis
- L 1 Pyrroline 3 hydroxy 5 carboxylate + H2O + H+ ⇌ L 4 Hydroxyglutamate semialdehyde in the cytosol. PHCHGS, no gene assigned.

Aromatic Compounds Degradation, Homogentisate pathway
- O2 + L-Phenylalanine + Tetrahydromonapterin → Dihydromonapterin + H2O + L-Tyrosine in the cytosol. L Phenylalanine tetrahydrobiopterinoxygen oxidoreductase  Tetrahydromonapterin, encoded by FOINLA_03909.

Vitamin B6 metabolism
- O2 + Pyridoxine → Hydrogen peroxide + Pyridoxal in the cytosol. Pyridoxine oxidase (EC 1.1.3.12, 1.4.3.5), encoded by FOINLA_03491.
- H+ + NADPH + Pyridoxal → NADP+ + Pyridoxine in the cytosol. Pyridoxine:NADP+ 4-oxidoreductase (EC 1.1.1.65), encoded by FOINLA_02843.

Pyridoxine Metabolism
- 2 Hydrogen peroxide + Pyridoxamine → 2 H2O + Ammonium + 0.5 O2 + Pyridoxal in the cytosol. Pyridoxal oxidase (EC 1.4.3.5), encoded by FOINLA_03491.

Raffinose Metabolism
- H2O + Raffinose → D-Fructose + Melibiose in the cytosol. Raffinose hydrolyzing enzyme (EC 3.2.1.26), encoded by FOINLA_00827.

Pentose and glucuronate interconversions
- ATP + D-Ribulose → ADP + H+ + D-Ribulose 5-phosphate in the cytosol. D-ribulokinase (D-ribulose) (EC 2.7.1.16, 2.7.1.47), encoded by FOINLA_05487.

PEP-dependent transporter
- Phosphoenolpyruvate [cytosol] + D-Sorbitol [extracellular space] → Pyruvate [cytosol] + D-Sorbitol 6-phosphate [cytosol]. D-sorbitol transport via PEP:Pyr PTS, encoded by FOINLA_01801 or (FOINLA_01801 and FOINLA_02606).

Thiamine metabolism
- L-Cysteine + 1-deoxy-D-xylulose + Oxidized ferredoxin + L-Tyrosine → 4-Hydroxy-benzyl alcohol + 4-Methyl-5-(2-hydroxyethyl)-thiazole + CO2 + Reduced ferredoxin + H2O + 2 H+ + Ammonium + Pyruvate in the cytosol. Thiazole synthesis from xylulose, encoded by FOINLA_06744.
- ATP + Thiamin → AMP + H+ + Thiamine diphosphate in the cytosol. Thiamine diphosphokinase (EC 2.7.6.2), encoded by FOINLA_02468.

Aminosugar metabolism
- H2O + UDP-N-acetyl-D-glucosamine ⇌ N-Acetyl-D-mannosamine + H+ + UDP in the cytosol. UDP-N-acetyl-D-glucosamine 2-epimerase (Hydrolysis) (EC 3.2.1.183, 5.1.3.14, 5.1.3.7), encoded by FOINLA_03063 or FOINLA_06835.
- UDP-N-acetyl-D-glucosamine ⇌ UDP-N-acetyl-D-galactosamine in the cytosol. UDP-N-acetylglucosamine 4-epimerase (EC 5.1.3.2, 5.1.3.7), encoded by FOINLA_01955.

Cell Wall/Membrane/Envelope Metabolism
- N-Acetyl-D-glucosamine 1-phosphate + UTP + H+ → Diphosphate + UDP-N-acetyl-D-glucosamine in the cytosol. UDP-N-acetylglucosamine diphosphorylase, encoded by FOINLA_06841.

Amino sugar and nucleotide sugar metabolism
- H+ + NADH + UDP-N-acetyl-3-O-(1-carboxyvinyl)-D-glucosamine → NAD+ + UDP-N-acetylmuramate in the cytosol. UAGHD, encoded by FOINLA_05090.

UREA CYCLE
- H2O + 2 H+ + Urea → CO2 + 2 Ammonium in the cytosol. Urease (EC 3.5.1.5), encoded by FOINLA_05525 or FOINLA_05527 or (FOINLA_05521 and FOINLA_05525) or (FOINLA_05521 and FOINLA_05525 and FOINLA_05527) or (FOINLA_05352 and FOINLA_05515 and FOINLA_05516 and FOINLA_05517 and FOINLA_05521 and FOINLA_05525 and FOINLA_05527).